Inorganic Ion Transport and Metabolism in Escherichia coli (genome 562.14013)
Subsystem of BiGGr 562_14013, a genome-scale metabolic model of Escherichia coli (genome 562.14013). It holds 68 reactions and 68 genes.
The model file names no subsystems; reactions are grouped by the subsystem or pathway that their identifiers have in BiGG, VMH, KEGG or MetaCyc, so a group may be only a fragment of its pathway.

- ATP(4-) [cytosol] + water [cytosol] + sulfate [periplasm] => ADP(3-) [cytosol] + hydron [cytosol] + hydrogenphosphate [cytosol] + sulfate [cytosol]. sulfate transport via ABC system (periplasm) (EC 3.6.3.25), encoded by (OPABBGCH_01184 and OPABBGCH_01183 and OPABBGCH_01185 and OPABBGCH_01182) or (OPABBGCH_03061 and OPABBGCH_03060 and OPABBGCH_03062) or (OPABBGCH_01185 and OPABBGCH_01184 and OPABBGCH_01183 and OPABBGCH_04344).
- hydron [periplasm] + nitrite [periplasm] <=> hydron [cytosol] + nitrite [cytosol]. nitrite transport in via proton symport, reversible (periplasm), encoded by OPABBGCH_02504 or OPABBGCH_00147.
- 2 chloride [periplasm] + hydron [cytosol] => 2 chloride [cytosol] + hydron [periplasm]. chloride transport out via proton antiport (2:1) (periplasm), encoded by OPABBGCH_03644.
- hydron [periplasm] + potassium(1+) [periplasm] => hydron [cytosol] + potassium(1+) [cytosol]. potassium transport in via proton symport (periplasm), encoded by (OPABBGCH_04417 and OPABBGCH_02351 and OPABBGCH_00212) or OPABBGCH_02479 or OPABBGCH_04517.
- 4 glutathionate(1-) + 2 hydron + selenite(2-) => selenodiglutathione(2-) + glutathione disulfide(2-) + 3 water in the cytosol. selenate glutathione reductase, no gene assigned.
- selenodiglutathione(2-) + hydron + NADPH(4-) => glutathioselenol(1-) + glutathionate(1-) + NADP(3-) in the cytosol. selenate glutathione reductase II, no gene assigned.
- glutathioselenol(1-) + NADPH(4-) => glutathionate(1-) + NADP(3-) + selanide in the cytosol. selenate glutathione reductase III, no gene assigned.
- arsenate(3-) + 2 glutathionate(1-) => arsenite(3-) + glutathione disulfide(2-) + water in the cytosol. arsenate reductase (EC 1.20.4.1), encoded by OPABBGCH_01119.
- 2 hydron [cytosol] + magnesium(2+) [periplasm] <=> 2 hydron [periplasm] + magnesium(2+) [cytosol]. magnesium (Mg+2) transport in/out via proton antiport (periplasm), no gene assigned.
- aerobactinate(3-) [cytosol] + hydron [periplasm] => aerobactinate(3-) [periplasm] + hydron [cytosol]. aerobactin secretion (to periplasm), no gene assigned.
- enterobactin [periplasm] + hydron [periplasm] => enterobactin [extracellular space] + hydron [cytosol]. enterochelin transport (secretion periplasm), encoded by OPABBGCH_00501.
- 4 iron(2+) + 4 hydron + dioxygen => 4 iron(3+) + 2 water in the periplasm. ferroxidase (EC 1.16.3.1), encoded by OPABBGCH_03680 or OPABBGCH_00178.
- ATP(4-) [cytosol] + iron(3+) [periplasm] + water [cytosol] => ADP(3-) [cytosol] + iron(3+) [cytosol] + hydron [cytosol] + hydrogenphosphate [cytosol]. iron (III) transport via ABC system (periplasm to cytoplasm) (EC 3.6.3.30), no gene assigned.
- cadmium(2+) [cytosol] + hydron [periplasm] => cadmium(2+) [periplasm] + hydron [cytosol]. cadmium (Cd+2) transport out via proton antiport (periplasm), encoded by OPABBGCH_04346 or OPABBGCH_03073.
- cadmium(2+) [periplasm] => cadmium(2+) [cytosol]. cadmium (+2) transport in via permease (no H+), encoded by OPABBGCH_00494.
- ATP(4-) [cytosol] + cadmium(2+) [cytosol] + water [cytosol] => ADP(3-) [cytosol] + cadmium(2+) [periplasm] + hydron [cytosol] + hydrogenphosphate [cytosol]. Cadmium (Cd+2) ABC transporter (periplasm) (EC 3.6.3.3, 3.6.3.46), encoded by OPABBGCH_00049.
- iron(2+) [periplasm] + hydron [periplasm] => iron(2+) [cytosol] + hydron [cytosol]. iron (II) transport in via proton symport (periplasm), encoded by OPABBGCH_01214.
- iron(2+) [cytosol] + hydron [periplasm] => iron(2+) [periplasm] + hydron [cytosol]. iron (Fe+2) transport out via proton antiport (periplasm), encoded by OPABBGCH_04346.
- ATP(4-) [cytosol] + iron(2+) [periplasm] + water [cytosol] => ADP(3-) [cytosol] + iron(2+) [cytosol] + hydron [cytosol] + hydrogenphosphate [cytosol]. iron (II) transport via ABC system (periplasm), encoded by OPABBGCH_00111.
- iron(2+) [periplasm] => iron(2+) [cytosol]. iron (+2) transport in via permease (no H+), encoded by OPABBGCH_00494.
- 3 hydron [periplasm] + 2 sodium(1+) [cytosol] => 3 hydron [cytosol] + 2 sodium(1+) [periplasm]. sodium proton antiporter (H:NA is 1.5) (periplasm), encoded by OPABBGCH_02551.
- calcium(2+) [cytosol] + sodium(1+) [periplasm] <=> calcium(2+) [periplasm] + sodium(1+) [cytosol]. calcium / sodium antiporter (1:1), encoded by OPABBGCH_00306.
- 2 hydron [periplasm] + sodium(1+) [cytosol] => 2 hydron [cytosol] + sodium(1+) [periplasm]. sodium proton antiporter (H:NA is 2) (periplasm), encoded by OPABBGCH_03784.
- hydron [periplasm] + sodium(1+) [cytosol] => hydron [cytosol] + sodium(1+) [periplasm]. sodium transport out via proton antiport (cytoplasm to periplasm), encoded by OPABBGCH_02965 or OPABBGCH_02512.
- hydron [periplasm] + zinc(2+) [cytosol] => hydron [cytosol] + zinc(2+) [periplasm]. zinc (Zn+2) transport out via proton antiport (periplasm), encoded by OPABBGCH_04346 or OPABBGCH_03073.
- ATP(4-) [cytosol] + water [cytosol] + zinc(2+) [periplasm] => ADP(3-) [cytosol] + hydron [cytosol] + hydrogenphosphate [cytosol] + zinc(2+) [cytosol]. zinc (Zn+2) transport via ABC system (periplasm) (EC 3.6.3.5), encoded by OPABBGCH_01759 and OPABBGCH_01760 and OPABBGCH_01761.
- ATP(4-) [cytosol] + water [cytosol] + zinc(2+) [cytosol] => ADP(3-) [cytosol] + hydron [cytosol] + hydrogenphosphate [cytosol] + zinc(2+) [periplasm]. Zinc (Zn+2) ABC transporter, efflux (periplasm) (EC 3.6.3.5), encoded by OPABBGCH_00049.
- zinc(2+) [periplasm] => zinc(2+) [cytosol]. zinc transport in via permease (no H+), encoded by OPABBGCH_00494.
- hydron [periplasm] + potassium(1+) [cytosol] => hydron [cytosol] + potassium(1+) [periplasm]. potassium transport out via proton antiport (periplasm), encoded by OPABBGCH_00164 or OPABBGCH_03753 or OPABBGCH_02512 or OPABBGCH_02965.
- ATP(4-) [cytosol] + water [cytosol] + potassium(1+) [periplasm] => ADP(3-) [cytosol] + hydron [cytosol] + potassium(1+) [cytosol] + hydrogenphosphate [cytosol]. Potassium ABC transporter (periplasm) (EC 3.6.3.10, 3.6.3.12), encoded by OPABBGCH_03130 and OPABBGCH_03131 and OPABBGCH_03132.
- hydron [periplasm] + mercury(2+) [cytosol] => hydron [cytosol] + mercury(2+) [periplasm]. mercury (Hg+2) transport out via proton antiport (periplasm), encoded by OPABBGCH_04346.
- hydron [periplasm] + sulfate [periplasm] => hydron [cytosol] + sulfate [cytosol]. sulfate transport in via proton symport (periplasm to cytoplasm), encoded by OPABBGCH_01193.
- 4 copper(1+) + 4 hydron + dioxygen => 4 copper(2+) + 2 water in the periplasm. Cuprous Oxidase (Cu+1) (EC 1.16.3), encoded by OPABBGCH_03680.
- copper(2+) [periplasm] => copper(2+) [cytosol]. copper transport in via permease (no H+), encoded by OPABBGCH_00494.
- ATP(4-) [cytosol] + copper(2+) [cytosol] + water [cytosol] => ADP(3-) [cytosol] + copper(2+) [periplasm] + hydron [cytosol] + hydrogenphosphate [cytosol]. Copper (Cu+2) ABC transporter (periplasm) (EC 3.6.3, 3.6.3.4), encoded by OPABBGCH_00049.
- cobalt(2+) [cytosol] + hydron [periplasm] => cobalt(2+) [periplasm] + hydron [cytosol]. cobalt (Co+2) transport out via proton antiport (periplasm), encoded by OPABBGCH_03073 or OPABBGCH_04346.
- cobalt(2+) [periplasm] => cobalt(2+) [cytosol]. cobalt transport in via permease (no H+), encoded by OPABBGCH_00494 or OPABBGCH_04450.
- ATP(4-) [cytosol] + cobalt(2+) [cytosol] + water [cytosol] => ADP(3-) [cytosol] + cobalt(2+) [periplasm] + hydron [cytosol] + hydrogenphosphate [cytosol]. Cobalt (Co+2) ABC transporter (periplasm), encoded by OPABBGCH_00049.
- calcium(2+) [cytosol] + hydron [periplasm] => calcium(2+) [periplasm] + hydron [cytosol]. calcium (Ca+2) transport out via proton antiport (periplasm), encoded by OPABBGCH_02512.
- hydron [periplasm] + nickel(2+) [cytosol] => hydron [cytosol] + nickel(2+) [periplasm]. nickle (Ni+2) transport out via proton antiport (periplasm), encoded by OPABBGCH_04346 or OPABBGCH_03073.
- ATP(4-) [cytosol] + water [cytosol] + nickel(2+) [periplasm] => ADP(3-) [cytosol] + hydron [cytosol] + nickel(2+) [cytosol] + hydrogenphosphate [cytosol]. nickel transport via ABC system (uptake, periplasm) (EC 3.6.3.24), encoded by (OPABBGCH_00038 and OPABBGCH_00042 and OPABBGCH_00039 and OPABBGCH_00041 and OPABBGCH_00040) or OPABBGCH_03942.
- ATP(4-) [cytosol] + water [cytosol] + nickel(2+) [cytosol] => ADP(3-) [cytosol] + hydron [cytosol] + nickel(2+) [periplasm] + hydrogenphosphate [cytosol]. Nickle (Ni+2) ABC transporter (periplasm) (EC 3.6.3.24), encoded by OPABBGCH_00049.
- nickel(2+) [periplasm] => nickel(2+) [cytosol]. nickel (+2) transport in via permease (no H+), encoded by OPABBGCH_04450.
- hydron [periplasm] + manganese(2+) [cytosol] => hydron [cytosol] + manganese(2+) [periplasm]. manganese (Mn+2) transport out via proton antiport (periplasm), encoded by OPABBGCH_04346 or OPABBGCH_03073.
- manganese(2+) [periplasm] => manganese(2+) [cytosol]. manganese transport in via permease (no H+), encoded by OPABBGCH_00494.
- hydron [periplasm] + hydrogenphosphate [periplasm] => hydron [cytosol] + hydrogenphosphate [cytosol]. phosphate reversible transport via symport (periplasm), encoded by OPABBGCH_00019 or OPABBGCH_00557.
- nitrite [cytosol] + nitrate [periplasm] => nitrite [periplasm] + nitrate [cytosol]. nitrate transport in via nitrite antiport (periplasm), encoded by OPABBGCH_02504 or OPABBGCH_02193.
- enterobactin + 3 water => 3 N-(2,3-dihydroxybenzoyl)-L-serinate + 3 hydron in the cytosol. Enterochelin Esterase (EC 3.1.1), encoded by OPABBGCH_03227.
- ATP(4-) [cytosol] + copper(1+) [cytosol] + water [cytosol] => ADP(3-) [cytosol] + copper(1+) [periplasm] + hydron [cytosol] + hydrogenphosphate [cytosol]. Copper (Cu +1) ABC transporter (periplasm) (EC 3.6.3.54), encoded by OPABBGCH_03301.
- ATP(4-) [cytosol] + water [cytosol] + mercury(2+) [cytosol] => ADP(3-) [cytosol] + hydron [cytosol] + mercury(2+) [periplasm] + hydrogenphosphate [cytosol]. Mercury (Hg+2) ABC transporter (periplasm), encoded by OPABBGCH_00049.
- silver(1+) [cytosol] + hydron [extracellular space] => silver(1+) [extracellular space] + hydron [cytosol]. silver transport out via proton antiport, encoded by OPABBGCH_03241 and OPABBGCH_03239 and OPABBGCH_03240 and OPABBGCH_03238.
- ammonium [periplasm] <=> ammonium [cytosol]. ammonia reversible transport (periplasm), encoded by OPABBGCH_03334.
- ATP(4-) [cytosol] + water [cytosol] + hydrogenphosphate [periplasm] => ADP(3-) [cytosol] + hydron [cytosol] + 2 hydrogenphosphate [cytosol]. phosphate transport via ABC system (uptake, periplasm) (EC 3.6.3.27), encoded by OPABBGCH_04543 and OPABBGCH_04541 and OPABBGCH_04540 and OPABBGCH_04542.
- ATP(4-) [cytosol] + water [cytosol] + tungstate [periplasm] => ADP(3-) [cytosol] + hydron [cytosol] + hydrogenphosphate [cytosol] + tungstate [cytosol]. tungstate transport via ABC system (periplasm) (EC 3.6.3.55), encoded by OPABBGCH_03061 and OPABBGCH_03060 and OPABBGCH_03062.
- ATP(4-) [cytosol] + water [cytosol] + molybdate [periplasm] => ADP(3-) [cytosol] + hydron [cytosol] + molybdate [cytosol] + hydrogenphosphate [cytosol]. molybdate transport via ABC system (periplasm) (EC 3.6.3.29), encoded by (OPABBGCH_03061 and OPABBGCH_03060 and OPABBGCH_03062) or (OPABBGCH_01185 and OPABBGCH_01184 and OPABBGCH_01183 and OPABBGCH_04344) or (OPABBGCH_01182 and OPABBGCH_01185 and OPABBGCH_01184 and OPABBGCH_01183).
- ATP(4-) [cytosol] + water [cytosol] + magnesium(2+) [periplasm] => ADP(3-) [cytosol] + hydron [cytosol] + magnesium(2+) [cytosol] + hydrogenphosphate [cytosol]. Magnesium (Mg+2) ABC transporter (ubtake, periplasm) (EC 3.6.3.2), encoded by OPABBGCH_03942.
- magnesium(2+) [periplasm] => magnesium(2+) [cytosol]. magnesium (+2) transport in via diffusion, encoded by OPABBGCH_04450.
- ATP(4-) [cytosol] + water [cytosol] + selenate [periplasm] => ADP(3-) [cytosol] + hydron [cytosol] + hydrogenphosphate [cytosol] + selenate [cytosol]. selenatenate transport via ABC system (periplasm), encoded by (OPABBGCH_01184 and OPABBGCH_01185 and OPABBGCH_01182 and OPABBGCH_01183) or (OPABBGCH_01184 and OPABBGCH_01185 and OPABBGCH_04344 and OPABBGCH_01183).
- menaquinol-8 + selenate => water + menaquinone-8 + selenite(2-) in the cytosol. selenate reductase, encoded by OPABBGCH_02031 and OPABBGCH_02030 and OPABBGCH_02032 and OPABBGCH_02033.
- chloride [periplasm] => chloride [cytosol]. chloride ion transport in via diffusion (periplasm), encoded by OPABBGCH_02028.
- hydrogenphosphate [cytosol] => hydrogenphosphate [periplasm]. phosphate export via facillated diffusion (periplasm), encoded by OPABBGCH_04240.
- acetyl-CoA(4-) + (aminomethyl)phosphonate(1-) => (acetamidomethyl)phosphonate(1-) + coenzyme A(4-) in the cytosol. aminoalkylphosphonate N-acetyltransferase, encoded by OPABBGCH_04162.
- ATP(4-) [cytosol] + water [cytosol] + selenite(2-) [periplasm] => ADP(3-) [cytosol] + hydron [cytosol] + hydrogenphosphate [cytosol] + selenite(2-) [cytosol]. selenite ABC transporter (periplasm), encoded by (OPABBGCH_01184 and OPABBGCH_01185 and OPABBGCH_01182 and OPABBGCH_01183) or (OPABBGCH_01184 and OPABBGCH_01185 and OPABBGCH_04344 and OPABBGCH_01183).
- dioxygen [periplasm] <=> dioxygen [cytosol]. o2 transport via diffusion (periplasm), spontaneous (no gene).
- hydrogen sulfide + 2 dioxygen => 2 hydron + sulfate in the cytosol. Hydrogen sulfide oxidation, no gene assigned.
- nitric oxide [periplasm] <=> nitric oxide [cytosol]. NO transport (diffusion), spontaneous (no gene).
- dinitrogen oxide [periplasm] <=> dinitrogen oxide [cytosol]. nitrious oxide transport (diffusion), spontaneous (no gene).
- sulfur dioxide [periplasm] <=> sulfur dioxide [cytosol]. SO2 transport via diffusion (periplasm), spontaneous (no gene).

Genes: OPABBGCH_01184, OPABBGCH_01183, OPABBGCH_01185, OPABBGCH_01182, OPABBGCH_03061, OPABBGCH_03060, OPABBGCH_03062, OPABBGCH_04344, OPABBGCH_04417, OPABBGCH_02351, OPABBGCH_00212, OPABBGCH_02479, OPABBGCH_04517, OPABBGCH_00111, OPABBGCH_03227, OPABBGCH_00501, OPABBGCH_03301, OPABBGCH_00049, OPABBGCH_03680, OPABBGCH_00178, OPABBGCH_03241, OPABBGCH_03239, OPABBGCH_03240, OPABBGCH_03238, OPABBGCH_04346, OPABBGCH_03073, OPABBGCH_01759, OPABBGCH_01760, OPABBGCH_01761, OPABBGCH_01214, OPABBGCH_03130, OPABBGCH_03131, OPABBGCH_03132, OPABBGCH_02551, OPABBGCH_03784, OPABBGCH_03334, OPABBGCH_02504, OPABBGCH_00147, OPABBGCH_02193, OPABBGCH_04543, OPABBGCH_04541, OPABBGCH_04540, OPABBGCH_04542, OPABBGCH_00038, OPABBGCH_00042, OPABBGCH_00039, OPABBGCH_00041, OPABBGCH_00040, OPABBGCH_03942, OPABBGCH_01119, OPABBGCH_00164, OPABBGCH_03753, OPABBGCH_02512, OPABBGCH_02965, OPABBGCH_01193, OPABBGCH_00494, OPABBGCH_04450, OPABBGCH_00306, OPABBGCH_03644, OPABBGCH_02031, OPABBGCH_02030, OPABBGCH_02032, OPABBGCH_02033, OPABBGCH_00019, OPABBGCH_00557, OPABBGCH_02028, OPABBGCH_04240, OPABBGCH_04162